One subsystem of EMBL GEMs Caecibacter massiliensis Marseille P2974, a genome-scale metabolic model of Caecibacter massiliensis Marseille P2974: 10 reactions and 12 genes.
The model file names no subsystems; reactions are grouped by the subsystem or pathway that their identifiers have in BiGG, VMH, KEGG or MetaCyc, so a group may be only a fragment of its pathway.

1. Acetate kinase, EC 2.7.2.15
   Acetate + ATP <=> Acetyl phosphate + ADP  (cytosol)
   Genes: WP_059075748.1

2. Phosphotransacetylase, EC 2.3.1.8
   Acetyl-CoA + Phosphate <=> Acetyl phosphate + CoA  (cytosol)
   Genes: WP_059076475.1

3. Alcohol dehydrogenase (ethanol), EC 1.1.1.71
   Ethanol + NAD+ <=> Acetaldehyde + H+ + NADH  (cytosol)
   Genes: WP_075582002.1

4. Acetaldehyde dehydrogenase (acetylating), EC 1.2.1.10
   Acetaldehyde + CoA + NAD+ <=> Acetyl-CoA + H+ + NADH  (cytosol)
   Genes: WP_059076759.1 or (WP_075582075.1 and WP_075582150.1)

5. Succinyl-CoA:acetate CoA transferase, EC 2.8.3.18
   Acetate + Succinyl-CoA <=> Acetyl-CoA + Succinate  (cytosol)
   Genes: WP_075581528.1

6. Lactate racemase, EC 5.1.2.1
   L-Lactate <=> D-Lactate  (cytosol)
   Genes: WP_075581999.1

7. D-lactate dehydrogenase, EC 1.1.1.28
   D-Lactate + NAD+ <=> H+ + NADH + Pyruvate  (cytosol)
   Genes: WP_059076264.1

8. Pyruvate formate lyase, EC 2.3.1.54
   CoA + Pyruvate => Acetyl-CoA + Formate  (cytosol)
   Genes: WP_059076748.1 and WP_075582489.1

9. D-Lactaldehyde NAD+ oxidoreductase (glutathione-formylating)
   Reduced glutathione + D-Lactaldehyde + NAD+ <=> H+ + (R)-S-Lactoylglutathione + NADH  (cytosol)

10. Oxaloacetate decarboxylase, EC 4.1.1.3
   H+ + Oxaloacetate => CO2 + Pyruvate  (cytosol)
   Genes: WP_059075704.1

Subsystem: Pyruvate metabolism